One subsystem of AGORA2 Streptococcus pneumoniae SP195, a genome-scale metabolic model of Streptococcus pneumoniae SP195, version 2.01: 18 reactions and 2 genes.

1. Hydrolysis of L-alanyl-L-aspartate, EC 3.4.11.23
   L-alanyl-L-aspartate + H2O ⇌ L-alanine + L-aspartate  (cytosol)
   Genes: SP195_RS08245 or SP195_RS14565
   MetaNetX MNXR63966

2. Hydrolysis of L-alanyl-L-glutamine, EC 3.4.11.23
   L-alanyl-L-glutamine + H2O ⇌ L-alanine + L-glutamine  (cytosol)
   Genes: SP195_RS08245 or SP195_RS14565
   MetaNetX MNXR63967

3. Hydrolysis of L-alanyl-L-glutamate, EC 3.4.11.23
   L-alanyl-L-glutamate + H2O ⇌ L-alanine + L-glutamate  (cytosol)
   Genes: SP195_RS08245 or SP195_RS14565
   MetaNetX MNXR46338

4. Hydrolysis of L-alanylglycine, EC 3.4.11.23
   L-alanylglycine + H2O ⇌ L-alanine + Glycine  (cytosol)
   Genes: SP195_RS08245 or SP195_RS14565
   MetaNetX MNXR63968

5. Hydrolysis of L-alanyl-L-histidine, EC 3.4.11.23
   L-alanyl-L-histidine + H2O ⇌ L-alanine + L-histidine  (cytosol)
   Genes: SP195_RS08245 or SP195_RS14565
   MetaNetX MNXR63969

6. Hydrolysis of L-alanyl-L-leucine, EC 3.4.11.23
   L-alanyl-L-leucine + H2O ⇌ L-alanine + L-leucine  (cytosol)
   Genes: SP195_RS08245 or SP195_RS14565
   MetaNetX MNXR14387

7. Hydrolysis of L-alanyl-L-threonine, EC 3.4.11.23
   L-alanyl-L-threonine + H2O ⇌ L-alanine + L-threonine  (cytosol)
   Genes: SP195_RS08245 or SP195_RS14565
   MetaNetX MNXR80879

8. Hydrolysis of L-methionyl-L-alanine, EC 3.4.11.23
   H2O + L-methionyl-L-alanine ⇌ L-alanine + L-methionine  (cytosol)
   Genes: SP195_RS08245 or SP195_RS14565
   MetaNetX MNXR80876

9. Hydrolysis of Glycyl-L-methionine, EC 3.4.11.23
   Glycyl-L-methionine + H2O ⇌ Glycine + L-methionine  (cytosol)
   Genes: SP195_RS08245 or SP195_RS14565
   MetaNetX MNXR63965

10. Hydrolysis of Glycyl-L-asparagine, EC 3.4.11.23
   Glycyl-L-asparagine + H2O ⇌ L-asparagine + Glycine  (cytosol)
   Genes: SP195_RS08245 or SP195_RS14565
   MetaNetX MNXR63971

11. Hydrolysis of Glycyl-L-aspartate, EC 3.4.11.23
   Glycyl-L-aspartate + H2O ⇌ L-aspartate + Glycine  (cytosol)
   Genes: SP195_RS08245 or SP195_RS14565
   MetaNetX MNXR63975

12. Hydrolysis of Glycyl-L-glutamine, EC 3.4.11.23
   Glycyl-L-glutamine + H2O ⇌ L-glutamine + Glycine  (cytosol)
   Genes: SP195_RS08245 or SP195_RS14565
   MetaNetX MNXR63972

13. Hydrolysis of Glycyl-L-glutamate, EC 3.4.11.23
   Glycyl-L-glutamate + H2O ⇌ L-glutamate + Glycine  (cytosol)
   Genes: SP195_RS08245 or SP195_RS14565
   MetaNetX MNXR63973

14. Hydrolysis of Glycylleucine, EC 3.4.11.2
   Glycylleucine + H2O ⇌ Glycine + L-leucine  (cytosol)
   Genes: SP195_RS08245 or SP195_RS14565
   MetaNetX MNXR100349

15. Hydrolysis of Glycylphenylalanine, EC 3.4.11.2
   Glycylphenylalanine + H2O ⇌ Glycine + L-phenylalanine  (cytosol)
   Genes: SP195_RS08245 or SP195_RS14565
   MetaNetX MNXR100357

16. Hydrolysis of Prolylglycine, EC 3.4.13.18
   Glycylproline + H2O ⇌ Glycine + L-proline  (cytosol)
   Genes: SP195_RS08245 or SP195_RS14565
   MetaNetX MNXR100360

17. Hydrolysis of Glycyl-L-tyrosine, EC 3.4.11.23
   Glycyl-L-tyrosine + H2O ⇌ Glycine + L-tyrosine  (cytosol)
   Genes: SP195_RS08245 or SP195_RS14565
   MetaNetX MNXR29607

18. Gly-Cys aminopeptidase
   Gly-Cys + H2O → L-cysteine + Glycine  (cytosol)
   Genes: SP195_RS08245 or SP195_RS14565
   MetaNetX MNXR29604

Subsystem: Peptide metabolism